Organism: Homo sapiens
Category: Metabolic

Description:
A triglyceride (TG, triacylglycerol, TAG, or triacylglyceride) is an ester derived from glycerol and three fatty acids. Triglycerides are the main constituents of body fat in humans and other animals, as well as vegetable fat. They are also present in the blood to enable the bidirectional transference of adipose fat and blood glucose from the liver, and are a major component of human skin oils. (Wikipedia) De novo biosynthesis of triglycerides is also known as the phosphatidic acid pathway, and it is mainly associated with the liver and adipose tissue. All membrane-localized enzymes are coloured dark green in the image. First, dihydroxyacetone phosphate (or glycerone phosphate) from glycolysis is used by the cytosolic enzyme glycerol-3-phosphate dehydrogenase [NAD(+)] to synthesize sn-glycerol 3-phosphate. Second, the mitochondrial outer membrane enzyme glycerol-3-phosphate acyltransferase esterifies an acyl-group to the sn-1 position of sn-glycerol 3-phosphate to form 1-acyl-sn-glycerol 3-phosphate (lysophosphatidic acid or LPA). The next three steps are localized to the endoplasmic reticulum membrane. The enzyme 1-acyl-sn-glycerol-3-phosphate acyltransferase converts LPA into phosphatidic acid (1,2-diacyl-sn-glycerol 3-phosphate) by esterifying an acyl-group to the sn-2 position of the glycerol backbone. Next, magnesium-dependent phosphatidate phosphatase catalyzes the conversion of phosphatidic acid into diacylglycerol. Last, the enzyme diacylglycerol O-acyltransferase synthesizes triacylglycerol from diacylglycerol and a fatty acyl-CoA.

Steps:
1. NADH + Dihydroxyacetone phosphate + Hydrogen Ion => NAD + Glycerol 3-phosphate; enzyme: Glycerol-3-phosphate dehydrogenase [NAD(+)], cytoplasmic (GPD1)
2. Arachidonyl-CoA + Glycerol 3-phosphate => Coenzyme A + LPA(20:4(5Z,8Z,11Z,14Z)/0:0); enzyme: Glycerol-3-phosphate acyltransferase 1, mitochondrial (GPAM)
3. LPA(20:4(5Z,8Z,11Z,14Z)/0:0) + gamma-Linolenoyl-CoA => Coenzyme A + PA(20:4(5Z,8Z,11Z,14Z)/18:3(6Z,9Z,12Z)); enzyme: 1-acyl-sn-glycerol-3-phosphate acyltransferase alpha (AGPAT1)
4. Water + PA(20:4(5Z,8Z,11Z,14Z)/18:3(6Z,9Z,12Z)) => DG(20:4(5Z,8Z,11Z,14Z)/18:3(6Z,9Z,12Z)/0:0) + Phosphate; enzyme: Phosphatidate phosphatase LPIN1 (LPIN1)
5. alpha-Linolenoyl-CoA + DG(20:4(5Z,8Z,11Z,14Z)/18:3(6Z,9Z,12Z)/0:0) => Coenzyme A + TG(20:4(5Z,8Z,11Z,14Z)/18:3(6Z,9Z,12Z)/18:3(9Z,12Z,15Z)); enzyme: Diacylglycerol O-acyltransferase 1 (DGAT1)

Linked pathways:
Glycolysis via Dihydroxyacetone phosphate

Proteins:
Glycerol-3-phosphate acyltransferase 1, mitochondrial (GPAM, Q9HCL2); Glycerol-3-phosphate dehydrogenase [NAD(+)], cytoplasmic (GPD1, P21695); 1-acyl-sn-glycerol-3-phosphate acyltransferase alpha (AGPAT1, Q99943); Diacylglycerol O-acyltransferase 1 (DGAT1, O75907); Phosphatidate phosphatase LPIN1 (LPIN1, Q14693)

Metabolites:
Arachidonyl-CoA; Coenzyme A; DG(20:4(5Z,8Z,11Z,14Z)/18:3(6Z,9Z,12Z)/0:0); Dihydroxyacetone phosphate; Glycerol 3-phosphate; Hydrogen Ion; LPA(20:4(5Z,8Z,11Z,14Z)/0:0); NAD; NADH; PA(20:4(5Z,8Z,11Z,14Z)/18:3(6Z,9Z,12Z)); Phosphate; TG(20:4(5Z,8Z,11Z,14Z)/18:3(6Z,9Z,12Z)/18:3(9Z,12Z,15Z)); Water; alpha-Linolenoyl-CoA; gamma-Linolenoyl-CoA

References:
PMID 18238778, PMID 21873652, PMID 16214399, PMID 8944226, PMID 24549054, PMID 7772607, PMID 14702039, PMID 17974005

Pathway: De Novo Triacylglycerol Biosynthesis TG(20:4(5Z,8Z,11Z,14Z)/18:3(6Z,9Z,12Z)/18:3(9Z,12Z,15Z)) (SMP0024872, PW025747)